Sterol Biosynthesis in an organism or community that the file does not name
Subsystem of SRR9275180.asm1 (Gibbons-Lab/2021_microbiome_course_data), a genome-scale metabolic model of an organism or community that the file does not name. It holds 4 reactions and 1 gene.
The model file names no subsystems; reactions are grouped by the subsystem or pathway that their identifiers have in BiGG, VMH, KEGG or MetaCyc, so a group may be only a fragment of its pathway.

reaction | equation | compartment | EC | gene rule | PMID
HMGCOAR: Hydroxymethylglutaryl CoA reductase | CoA + R Mevalonate + 2 NADP+ <-> 2 H+ + Hydroxymethylglutaryl CoA + 2 NADPH | cytosol | 1.1.1.34 | - | -
MEVK1: Mevalonate kinase  atp | ATP + R Mevalonate -> R 5 Phosphomevalonate + ADP + H+ | cytosol | 2.7.1.36 | k141_59_52 | -
PMEVK: Phosphomevalonate kinase | R 5 Phosphomevalonate + ATP -> R 5 Diphosphomevalonate + ADP | cytosol | 2.7.4.2 | - | -
DPMVD: Diphosphomevalonate decarboxylase | R 5 Diphosphomevalonate + ATP -> ADP + CO2 + Isopentenyl diphosphate + Phosphate | cytosol | 4.1.1.33 | - | -